Achromobacter xylosoxidans GCA_034424885.1 (cristalzucsd/Achromobacter_xylosoxidans): Pyruvate metabolism
Organism: Achromobacter xylosoxidans
10 reactions and 14 genes.
The model file names no subsystems; reactions are grouped by the subsystem or pathway that their identifiers have in BiGG, VMH, KEGG or MetaCyc, so a group may be only a fragment of its pathway.

reaction | equation | compartment | EC | gene rule | PMID
ACS: Acetyl-CoA synthetase | Acetate + ATP + CoA → Acetyl-CoA + Diphosphate + AMP | cytoplasm | 6.2.1.1 | G_MDZ5686180__46__1 [MDZ5686180.1] or G_MDZ5686210__46__1 [MDZ5686210.1] or G_MDZ5686680__46__1 [MDZ5686680.1] or G_MDZ5687484__46__1 [MDZ5687484.1] | -
ACALD: Acetaldehyde dehydrogenase (acetylating) | NAD+ + CoA + Acetaldehyde ⇌ H+ + Acetyl-CoA + NADH | cytoplasm | 1.2.1.10 | G_MDZ5687400__46__1 [MDZ5687400.1] | -
PTAr: Phosphotransacetylase | Acetyl-CoA + Phosphate ⇌ Acetyl phosphate + CoA | cytoplasm | 2.3.1.8 | G_MDZ5689176__46__1 [MDZ5689176.1] or G_MDZ5689150__46__1 [MDZ5689150.1] or G_MDZ5689203__46__1 [MDZ5689203.1] or G_MDZ5689176__46__1 [MDZ5689176.1] or G_MDZ5689150__46__1 [MDZ5689150.1] or G_MDZ5689203__46__1 [MDZ5689203.1] | -
ACKr: Acetate kinase | Acetate + ATP ⇌ Acetyl phosphate + ADP | cytoplasm | 2.7.2.15, 2.7.2.1 | G_MDZ5689192__46__1 [MDZ5689192.1] or G_MDZ5689192__46__1 [MDZ5689192.1] | -
POR5: Pyruvate synthase | 2 Flavodoxin semi oxidized + Pyruvate + CoA ⇌ 2 Flavodoxin reduced + H+ + Acetyl-CoA + CO2 | cytoplasm | - | - | -
ALCD2x: Alcohol dehydrogenase (ethanol) | NAD+ + Ethanol ⇌ H+ + NADH + Acetaldehyde | cytoplasm | 1.1.1.71, 1.1.1.1 | G_MDZ5687400__46__1 [MDZ5687400.1] or G_MDZ5688626__46__1 [MDZ5688626.1] or G_MDZ5684472__46__1 [MDZ5684472.1] | -
OAADC: Oxaloacetate decarboxylase | H+ + Oxaloacetate → Pyruvate + CO2 | cytoplasm | 4.1.1.3, 1.1.1.38, 1.1.1.40 | G_MDZ5686508__46__1 [MDZ5686508.1] | -
PFL: Pyruvate formate lyase | Pyruvate + CoA → Acetyl-CoA + Formate | cytoplasm | 2.3.1.54 | - | -
FHL: Formate-hydrogen lyase | H+ + Formate → Hydrogen + CO2 | cytoplasm | - | G_MDZ5683833__46__1 [MDZ5683833.1] | - Closed in the default model.
LDH_D: D-lactate dehydrogenase | NAD+ + D-Lactate ⇌ H+ + Pyruvate + NADH | cytoplasm | 1.1.1.28 | G_MDZ5687469__46__1 [MDZ5687469.1] | -

Genes: G_MDZ5687400__46__1, G_MDZ5686180__46__1, G_MDZ5686210__46__1, G_MDZ5686680__46__1, G_MDZ5687484__46__1, G_MDZ5689176__46__1, G_MDZ5689150__46__1, G_MDZ5689203__46__1, G_MDZ5689192__46__1, G_MDZ5688626__46__1, G_MDZ5684472__46__1, G_MDZ5683833__46__1, G_MDZ5686508__46__1, G_MDZ5687469__46__1